One subsystem of KBase model GCF_000195315.1, a genome-scale metabolic model of Coriobacterium glomerans PW2: 12 reactions and 9 genes.
The model file names no subsystems; reactions are grouped by the subsystem or pathway that their identifiers have in BiGG, VMH, KEGG or MetaCyc, so a group may be only a fragment of its pathway.

1. acetyl-CoA:L-serine O-acetyltransferase, EC 2.3.1.30
   Acetyl-CoA + L-Serine => CoA + O-Acetyl-L-serine  (cytosol)
   Genes: CORGL_RS00440
   KEGG R00586

2. O3-acetyl-L-serine:hydrogen-sulfide 2-amino-2-carboxyethyltransferase, EC 2.5.1.47, 2.5.1.65
   H2S + O-Acetyl-L-serine => Acetate + L-Cysteine  (cytosol)
   Genes: CORGL_RS03195
   KEGG R00897

3. L-Cysteine hydrogen-sulfide-lyase (deaminating; pyruvate-forming), EC 4.1.99.1, 4.4.1.1, 4.4.1.28
   H2O + L-Cysteine => NH3 + Pyruvate + H+ + H2S  (cytosol)
   Genes: CORGL_RS00555
   KEGG R00782

4. Methylthioadenosine methylthioribohydrolase, EC 3.2.2.16, 3.2.2.9
   H2O + 5-Methylthioadenosine <=> Adenine + 5-Methylthio-D-ribose  (cytosol)
   Genes: CORGL_RS07985
   KEGG R01401

5. S-Adenosyl-L-homocysteine homocysteinylribohydrolase, EC 3.2.2.9
   H2O + S-Adenosyl-homocysteine <=> Adenine + S-Ribosylhomocysteine  (cytosol)
   Genes: CORGL_RS07985
   KEGG R00194

6. ATP:S5-methyl-5-thio-D-ribose 1-phosphotransferase, EC 2.7.1.100
   ATP + 5-Methylthio-D-ribose <=> ADP + H+ + methylthioribose-1-phosphate  (cytosol)
   Genes: CORGL_RS02875
   KEGG R04143

7. 5-Methylthio-5-deoxy-D-ribose-1-phosphate ketol-isomerase, EC 5.3.1.23
   methylthioribose-1-phosphate <=> methylthioribulose-1-phosphate  (cytosol)
   Genes: CORGL_RS02880
   KEGG R04420

8. S-Methyl-5-thio-D-ribulose-1-phosphate hydro-lyase, EC 4.2.1.109
   methylthioribulose-1-phosphate => H2O + 2,3-diketo5-methylthio-1-phosphopentane  (cytosol)
   KEGG R07392

9. 5-Methyltetrahydrofolate:L-homocysteine S-methyltransferase, EC 2.1.1.13
   Homocysteine + 5-Methyltetrahydrofolate <=> L-Methionine + Tetrahydrofolate  (cytosol)
   Genes: CORGL_RS01000
   KEGG R00946

10. ATP:L-methionine S-adenosyltransferase, EC 2.5.1.6
   H2O + ATP + L-Methionine => Phosphate + PPi + S-Adenosyl-L-methionine + H+  (cytosol)
   Genes: CORGL_RS05510
   KEGG R00177

11. L-methionine:oxidized-thioredoxin S-oxidoreductase, EC 1.8.4.13, 1.8.4.14
   H2O + L-Methionine + trdox <=> L-Methionine S-oxide + trdrd  (cytosol)
   Genes: CORGL_RS01980
   KEGG R02025

12. 2-keto-4-methylthiobutyrate transamination, EC 2.6.1.5, 2.6.1.57
   L-Glutamate + 4-methylthio 2-oxobutyrate => 2-Oxoglutarate + L-Methionine  (cytosol)
   KEGG R07396

Subsystem: Cysteine and methionine metabolism